Path2Models BMID000000141250: D-Alanine metabolism
Organism: Mycobacterium sp. (strain JLS)
2 reactions and 5 genes.
The model assigns no subsystems; reactions are grouped by the KEGG pathway of their KEGG reaction, so a group may be only a fragment of its pathway. Arrows are two-way because the pipeline did not curate directions.

reaction | equation | compartment | EC | gene rule | PMID
MNXR614_i: D-alanine:D-alanine ligase (ADP-forming) | H(+) + D-alanyl-D-alanine + ADP + phosphate ⇌ 2 D-alanine zwitterion + ATP | intracellular | 6.3.2.4 | Mjls_1909 or MetaCyc_GHV3_5096_MONOMER or MetaCyc_GHV3_1920_MONOMER | -
MNXR626_i: alanine racemase | D-alanine zwitterion ⇌ L-alanine zwitterion | intracellular | 5.1.1.1 | Mjls_1173 or MetaCyc_GHV3_1179_MONOMER | -